E. coli iJR904 (bioasp/meneco-pp): Lipopolysaccharide Biosynthesis / Recycling
Organism: an organism or community that the file does not name
49 reactions.
The model file names no subsystems; reactions are grouped by the subsystem or pathway that their identifiers have in BiGG, VMH, KEGG or MetaCyc, so a group may be only a fragment of its pathway.

reaction | equation | compartment | EC | gene rule | PMID
EDTXS4: Endotoxin Synthesis (myristoyl transferase) | KDO(2)-lipid IV(A) with palmitoleoyl + Myristoyl-ACP (n-C14:0ACP) -> Cold adapted KDO(2)-lipid (A) + ACP | cytosol | - | - | -
UAGAAT: UDP-N-acetylglucosamine acyltransferase | (R)-3-Hydroxytetradecanoyl-[acyl-carrier protein] + UDP-N-acetyl-D-glucosamine <-> UDP-3-O-(3-hydroxytetradecanoyl)-N-acetylglucosamine + ACP | cytosol | 2.3.1.129 | - | -
UHGADA: UDP-3-O-acetylglucosamine deacetylase | H2O + UDP-3-O-(3-hydroxytetradecanoyl)-N-acetylglucosamine -> Acetate + UDP-3-O-(3-hydroxytetradecanoyl)-D-glucosamine | cytosol | 3.5.1.108 | - | -
LIPACabcpp: Lipid (cold) A transport via ABC system (periplasm) | ATP C10H12N5O13P3 [cytosol] + H2O [cytosol] + Cold adapted KDO(2)-lipid (A) [cytosol] -> ADP C10H12N5O10P2 [cytosol] + H+ [cytosol] + Cold adapted KDO(2)-lipid (A) [periplasm] + Phosphate [cytosol] | several | - | - | -
CLIPAtex: Cold lipid A transport via vector (periplasm to extracellular) | Cold adapted KDO(2)-lipid (A) [periplasm] -> Cold adapted KDO(2)-lipid (A) [extraorganism] | several | - | - | -
GLCTR2: Glucosyltransferase II (LPS core synthesis) | Galactosyl-glucosyl-inner core oligosaccharide lipid A + UDPglucose -> H+ + Glucosyl-galactosyl-glucosyl-inner core oligosaccharide lipid A + UDP C9H11N2O12P2 | cytosol | - | - | -
GMHEPAT: D-glycero-D-manno-hepose 1-phosphate adenyltransferase | ATP C10H12N5O13P3 + D-Glycero-D-manno-heptose 1-phosphate + H+ -> Diphosphate + adphep-DD | cytosol | 2.7.7.70 | - | -
AGMHE: ADP-D-glycero-D-manno-heptose epimerase | adphep-DD -> adphep-LD | cytosol | 5.1.3.20 | - | -
HEPT3: Heptosyltransferase III (LPS core synthesis) | adphep-LD + Phospho-heptosyl-heptosyl-kdo2-lipidA -> ADP C10H12N5O10P2 + H+ + Heptosyl-phospho-heptosyl-heptosyl-kdo2-lipidA | cytosol | - | - | -
HEPT4: Heptosyltransferase IV (LPS core synthesis) | adphep-LD + Glucosyl-glucosyl-galactosyl-glucosyl-inner core oligosaccharide lipid A -> ADP C10H12N5O10P2 + H+ + Core oligosaccharide lipid A | cytosol | 2.4.1.56 | - | -
COLIPAabcpp: Core oligosaccharide lipid A transport via ABC system (periplasm) | ATP C10H12N5O13P3 [cytosol] + Core oligosaccharide lipid A [cytosol] + H2O [cytosol] -> ADP C10H12N5O10P2 [cytosol] + H+ [cytosol] + Core oligosaccharide lipid A [periplasm] + Phosphate [cytosol] | several | - | - | -
COLIPAtex: Core oligosaccharide lipid A transport via vector (periplasm to extracellular) | Core oligosaccharide lipid A [periplasm] -> Core oligosaccharide lipid A [extraorganism] | several | - | - | -
ECA4OALpp: Enterobacterial common antigen (x4) O-antigen ligase (periplasm) | Core oligosaccharide lipid A + (enterobacterial common antigen)x4 undecaprenyl-diphosphate -> (enterobacterial common antigen)x4 core oligosaccharide lipid A + Undecaprenyl diphosphate + H+ | periplasm | - | - | -
ECA4COLIPAtex: Enterobacterial common antigen (x4) core oligosaccharide lipid A transport (periplasm to extracellular) | (enterobacterial common antigen)x4 core oligosaccharide lipid A [periplasm] -> (enterobacterial common antigen)x4 core oligosaccharide lipid A [extraorganism] | several | - | - | -
LA4NTpp | Core oligosaccharide lipid A + Undecaprenyl phosphate-4-amino-4-deoxy-L-arabinose -> 4-Amino-4-deoxy-L-arabinose modified core oligosaccharide lipid A + Undecaprenyl phosphate | periplasm | - | - | -
ACOLIPAtex: Arabinose modified core oligosaccharide lipid A transport via vector (periplasm to extracellular) | 4-Amino-4-deoxy-L-arabinose modified core oligosaccharide lipid A [periplasm] -> 4-Amino-4-deoxy-L-arabinose modified core oligosaccharide lipid A [extraorganism] | several | - | - | -
UDCPPtppi: Undecaprenyl phosphate transport (cytoplasm to periplasm) | Undecaprenyl phosphate [periplasm] -> Undecaprenyl phosphate [cytosol] | several | - | - | -
UPLA4FNT: Undecaprenyl phosphate-L-Ara4FN transferase | Undecaprenyl phosphate + Uridine 5''-diphospho-{beta}-4-deoxy-4-formamido-L-arabinose -> Undecaprenyl phosphate-4-amino-4-formyl-L-arabinose + UDP C9H11N2O12P2 | cytosol | - | - | -
UPLA4FNF: Undecaprenyl phosphate-L-Ara4FN formylase | H2O + Undecaprenyl phosphate-4-amino-4-formyl-L-arabinose -> Undecaprenyl phosphate-4-amino-4-deoxy-L-arabinose + Formate | cytosol | - | - | -
ULA4Ntppi: Transport (cytoplasm to periplasm) | Undecaprenyl phosphate-4-amino-4-deoxy-L-arabinose [cytosol] -> Undecaprenyl phosphate-4-amino-4-deoxy-L-arabinose [periplasm] | several | - | - | -
O16A4Lpp: O16 anitgen (x4) ligase (periplasm) | Core oligosaccharide lipid A + (O16 antigen)x4 undecaprenyl diphosphate -> Undecaprenyl diphosphate + (O16 antigen)x4 core oligosaccharide lipid A + H+ | periplasm | - | - | -
O16A4COLIPAtex: O16 antigen (x4) core oligosaccharide lipid A transport (periplasm to extracellular) | (O16 antigen)x4 core oligosaccharide lipid A [periplasm] -> (O16 antigen)x4 core oligosaccharide lipid A [extraorganism] | several | - | - | -
KDOPS: 3-deoxy -D-manno-octulosonic -acid 8-phosphate synthase | D-Arabinose 5-phosphate + H2O + Phosphoenolpyruvate -> 3-Deoxy-D-manno-octulosonate 8-phosphate + Phosphate | cytosol | 2.5.1.55 | - | -
KDOPP: 3-deoxy-manno-octulosonate-8-phosphatase | H2O + 3-Deoxy-D-manno-octulosonate 8-phosphate -> Phosphate + 3-Deoxy-D-manno-2-octulosonate | cytosol | 3.1.3.45 | - | -
KDOCT2: 3-deoxy-manno-octulosonate cytidylyltransferase | CTP C9H12N3O14P3 + 3-Deoxy-D-manno-2-octulosonate -> CMP-3-deoxy-D-manno-octulosonate + Diphosphate | cytosol | 2.7.7.38 | - | -
MOAT2: 3-deoxy-D-manno-octulosonic acid transferase | CMP-3-deoxy-D-manno-octulosonate + KDO-lipid IV(A) -> H+ + KDO(2)-lipid IV(A) + CMP C9H12N3O8P | cytosol | 2.4.99.13 | - | -
EDTXS1: Endotoxin Synthesis (lauroyl transferase) | Dodecanoyl-ACP (n-C12:0ACP) + KDO(2)-lipid IV(A) -> ACP + KDO(2)-lipid IV(A) with laurate | cytosol | 2.3.1.241 | - | -
MOAT3C: 3-deoxy-D-manno-octulosonic acid transferase III (LPS core biosynthesis) | CMP-3-deoxy-D-manno-octulosonate + Phospho-heptosyl-phospho-heptosyl-heptosyl-kdo2-lipidA -> H+ + Kdo-phospho-heptosyl-phospho-heptosyl-heptosyl-kdo2-lipidA + CMP C9H12N3O8P | cytosol | - | - | -
RHAT1: Rhamnosyltransferase I (LPS core biosynthesis) | DTDP-L-rhamnose + Kdo-phospho-heptosyl-phospho-heptosyl-heptosyl-kdo2-lipidA -> H+ + Inner core oligosaccharide lipid A (E coli) + DTDP C10H13N2O11P2 | cytosol | - | - | -
GLCTR1: Glucosyltransferase I (LPS core synthesis) | Inner core oligosaccharide lipid A (E coli) + UDPglucose -> H+ + UDP C9H11N2O12P2 + Glucosyl-inner core oligosaccharide lipid A | cytosol | - | - | -
LIPAabcpp: Lipid A transport via ABC system (periplasm) | ATP C10H12N5O13P3 [cytosol] + H2O [cytosol] + KDO(2)-lipid (A) [cytosol] -> ADP C10H12N5O10P2 [cytosol] + KDO(2)-lipid (A) [periplasm] + H+ [cytosol] + Phosphate [cytosol] | several | - | - | -
LIPAtex: Lipid A transport via vector (periplasm to extracellular) | KDO(2)-lipid (A) [periplasm] -> KDO(2)-lipid (A) [extraorganism] | several | - | - | -
LIPAHTex: Lipid A:hexadecanoate transferase (n-C16:0) (extracellular membrane) | H+ + Hexadecanoate (n-C16:0) + KDO(2)-lipid (A) -> Hepta-acylated KDO(2)-lipid (A) + H2O | extraorganism | - | - | -
PETNT181pp: Phosphoethanolamine transferase (c-C16:1) | KDO(2)-lipid (A) + Phosphatidylethanolamine (dioctadec-11-enoyl, n-C18:1) -> Phosphoethanolamine KDO(2)-lipid (A) + 1,2-Diacyl-sn-glycerol (dioctadec-11-enoyl, n-C18:1) | periplasm | - | - | -
ENLIPAtex: Phosphoethanolamine lipid A transport via vector (periplasm to extracellular) | Phosphoethanolamine KDO(2)-lipid (A) [periplasm] -> Phosphoethanolamine KDO(2)-lipid (A) [extraorganism] | several | - | - | -
O16AP1pp: O16 antigen polymerase (periplasm) | 2 O16 antigen undecaprenyl diphosphate -> (O16 antigen)x2 undecaprenyl diphosphate + Undecaprenyl diphosphate + H+ | periplasm | - | - | -
O16AP2pp: O16 antigen polymerase (periplasm) | (O16 antigen)x2 undecaprenyl diphosphate + O16 antigen undecaprenyl diphosphate -> (O16 antigen)x3 undecaprenyl diphosphate + Undecaprenyl diphosphate + H+ | periplasm | - | - | -
O16AP3pp: O16 antigen polymerase (periplasm) | (O16 antigen)x3 undecaprenyl diphosphate + O16 antigen undecaprenyl diphosphate -> Undecaprenyl diphosphate + (O16 antigen)x4 undecaprenyl diphosphate + H+ | periplasm | - | - | -
O16AT: Rhamanosyl-N-acetylglucosamyl-undecaprenyl diphosphate O-acetyltransferase (LPS O16 antigen biosynthesis) | Acetyl-CoA + Rhamanosyl-N-acetylglucosamyl-undecaprenyl diphosphate -> O-acetyl-rhamanosyl-N-acetylglucosamyl-undecaprenyl diphosphate + CoA | cytosol | - | - | -
O16GLCT1: Glucosyltransferase I (LPS O16 antigen biosynthesis) | O-acetyl-rhamanosyl-N-acetylglucosamyl-undecaprenyl diphosphate + UDPglucose -> H+ + Glucosyl-O-acetyl-rhamanosyl-N-acetylglucosamyl-undecaprenyl diphosphate + UDP C9H11N2O12P2 | cytosol | - | - | -
O16GALFT: Galactofuranosyltransferase (LPS O16 antigen biosynthesis) | Glucosyl-O-acetyl-rhamanosyl-N-acetylglucosamyl-undecaprenyl diphosphate + UDP-D-galacto-1,4-furanose -> H+ + Galactofuranosyl-glucosyl-O-acetyl-rhamanosyl-N-acetylglucosamyl-undecaprenyl diphosphate + UDP C9H11N2O12P2 | cytosol | - | - | -
O16GLCT2: Glucosyltransferase II (LPS O16 antigen biosynthesis) | Galactofuranosyl-glucosyl-O-acetyl-rhamanosyl-N-acetylglucosamyl-undecaprenyl diphosphate + UDPglucose -> H+ + O16 antigen undecaprenyl diphosphate + UDP C9H11N2O12P2 | cytosol | - | - | -
S7PI: Sedoheptulose 7-phosphate isomerase | Sedoheptulose 7-phosphate -> D-Glycero-D-manno-heptose 7-phosphate | cytosol | 5.3.1.28 | - | -
GMHEPK: D-glycero-D-manno-heptose 7-phosphate kinase | ATP C10H12N5O13P3 + D-Glycero-D-manno-heptose 7-phosphate -> ADP C10H12N5O10P2 + H+ + D-Glycero-D-manno-heptose 1,7-bisphosphate | cytosol | - | - | -
UDPGDC: UDP-glucuronate C-4'' decarboxylase | NAD+ + UDP-D-glucuronate -> CO2 + UDP-4-keto-pyranose + NADH | cytosol | 1.1.1.305 | - | -
UDPKAAT: UDP-4''-ketopentose:UDP-4-amino-4-deoxy-L-arabinose aminotransferase | glu-L + UDP-4-keto-pyranose <-> Uridine 5''-diphospho-{beta}-4-deoxy-4-amino-L-arabinose + 2-Oxoglutarate | cytosol | 2.6.1.87 | - | -
USHD: UDP-sugar hydrolase | H2O + UDP-2,3-bis(3-hydroxytetradecanoyl)glucosamine -> 2,3-Bis(3-hydroxytetradecanoyl)-beta-D-glucosaminyl 1-phosphate + 2 H+ + UMP C9H11N2O9P | cytosol | 3.6.1.54 | - | -
LPADSS: Lipid A disaccaride synthase | 2,3-Bis(3-hydroxytetradecanoyl)-beta-D-glucosaminyl 1-phosphate + UDP-2,3-bis(3-hydroxytetradecanoyl)glucosamine -> H+ + Lipid A Disaccharide + UDP C9H11N2O12P2 | cytosol | 2.4.1.182 | - | -
TDSK: Tetraacyldisaccharide 4'kinase | ATP C10H12N5O13P3 + Lipid A Disaccharide -> ADP C10H12N5O10P2 + 2,3,2'3'-Tetrakis(beta-hydroxymyristoyl)-D-glucosaminyl-1,6-beta-D-glucosamine 1,4'-bisphosphate + H+ | cytosol | 2.7.1.130 | - | -